One subsystem of universe_cyanobacteria (cdanielmachado/carveme), a genome-scale metabolic model of an organism or community that the file does not name: 6 reactions.
The model file names no subsystems; reactions are grouped by the subsystem or pathway that their identifiers have in BiGG, VMH, KEGG or MetaCyc, so a group may be only a fragment of its pathway.

reaction | equation | compartment | EC | gene rule | PMID
FMN reductase  NADPH dependent | FMN C17H19N4O9P + H+ + NADPH => Flavin mononucleotide reduced C17H21N4O9P + NADP+ | cytosol | - | - | -
Heme O synthase | Farnesyl diphosphate + H2O + Protoheme => Heme O C49H56FeN4O5 + Diphosphate | cytosol | 2.5.1.- | - | -
Menaquinol oxidase  71 protons | 2 H+ [cytosol] + Menaquinol 7 [cytosol] + 0.5 O2 [cytosol] => H2O [cytosol] + 2 H+ [extracellular space] + Menaquinone 7 [cytosol] | several | - | - | -
NADH dehydrogenase  Menaquinone 7  no proton | H+ + Menaquinone 7 + NADH => Menaquinol 7 + NAD+ | cytosol | - | - | -
Menauinol oxidase  72 protons | 4 H+ [cytosol] + Menaquinol 7 [cytosol] + 0.5 O2 [cytosol] => H2O [cytosol] + 4 H+ [extracellular space] + Menaquinone 7 [cytosol] | several | - | - | -
Nitrate reductase | 2 H+ [cytosol] + Menaquinol 7 [cytosol] + Nitrate [cytosol] => H2O [cytosol] + 2 H+ [extracellular space] + Menaquinone 7 [cytosol] + Nitrite [cytosol] | several | - | - | -

Subsystem: Membrane bioenergetics